Pathway: Microbial metabolism in diverse environments - Bdellovibrio sp. KM01
KEGG pathway bdk01120
Organism: Bdellovibrio sp. KM01 (Prokaryotes > Bacteria > Bdellovibrionota > Bdellovibrio)
The steps and any description are KEGG's general ones. This genome's genes are matched to them by orthology.
Class: Pathway map

[Pentose phosphate pathway, non-oxidative phase, fructose-6P => ribose-5P (module M00007, complete in this genome)]
(1) D-Fructose 6-phosphate + D-Glyceraldehyde 3-phosphate <=> D-Erythrose 4-phosphate + D-Xylulose 5-phosphate (R01067, EC 2.2.1.1). Catalysed by transketolase: HW988_17050, HW988_18030, HW988_18035.
(2) D-Erythrose 4-phosphate + D-Fructose 6-phosphate <=> Sedoheptulose 7-phosphate + D-Glyceraldehyde 3-phosphate. Sedoheptulose 7-phosphate + D-Glyceraldehyde 3-phosphate <=> D-Erythrose 4-phosphate + D-Fructose 6-phosphate (R08575, EC 2.2.1.2). Catalysed by transaldolase: fsa (HW988_00225).
(3) Sedoheptulose 7-phosphate + D-Glyceraldehyde 3-phosphate <=> D-Ribose 5-phosphate + D-Xylulose 5-phosphate (R01641, EC 2.2.1.1). Catalysed by transketolase: HW988_17050, HW988_18030, HW988_18035.
(4) D-Xylulose 5-phosphate <=> D-Ribulose 5-phosphate. D-Ribulose 5-phosphate <=> D-Xylulose 5-phosphate (R01529, EC 5.1.3.1). Catalysed by ribulose-phosphate 3-epimerase: HW988_05560.
(5) D-Ribulose 5-phosphate <=> D-Ribose 5-phosphate. D-Ribose 5-phosphate <=> D-Ribulose 5-phosphate (R01056, EC 5.3.1.6). Catalysed by ribose 5-phosphate isomerase B: HW988_09575.

[CAM (Crassulacean acid metabolism), dark (module M00168, complete in this genome)]
(1) Phosphoenolpyruvate + CO2 <=> Oxaloacetate. Orthophosphate + Oxaloacetate <=> H2O + Phosphoenolpyruvate + CO2 (R00345, EC 4.1.1.31). Catalysed by phosphoenolpyruvate carboxylase: HW988_00410.
(2) Oxaloacetate <=> (S)-Malate. (S)-Malate + NAD+ <=> Oxaloacetate + NADH + H+ (R00342, EC 1.1.1.37). Catalysed by malate dehydrogenase: HW988_06600.

[CAM (Crassulacean acid metabolism), light (module M00169, complete in this genome)]
(1) (S)-Malate <=> Pyruvate + CO2. (S)-Malate + NADP+ <=> Pyruvate + CO2 + NADPH + H+ (R00216, EC 1.1.1.40). Catalysed by malate dehydrogenase (oxaloacetate-decarboxylating)(NADP+): HW988_10490.
(2) Pyruvate <=> Phosphoenolpyruvate. ATP + Pyruvate + Orthophosphate <=> AMP + Phosphoenolpyruvate + Diphosphate (R00206, EC 2.7.9.1). Catalysed by pyruvate, orthophosphate dikinase: HW988_13605.

[Reductive citrate cycle (Arnon-Buchanan cycle) (module M00173, partly present)]
(1) Acetyl-CoA <=> Pyruvate. Reaction R01196 or R10866. No gene is listed for this step.
(2) Pyruvate <=> Phosphoenolpyruvate. Reaction R00206 (HW988_13605), as in step 2 of module M00169.
(3) Phosphoenolpyruvate <=> Oxaloacetate. Reaction R00345 (HW988_00410), as in step 1 of module M00168.
- Alternative to steps 2-3: Pyruvate <=> Oxaloacetate. ATP + Pyruvate + HCO3- <=> ADP + Orthophosphate + Oxaloacetate (R00344, EC 6.4.1.1). Catalysed by pyruvate carboxylase subunit A: HW988_17425.
(4) Oxaloacetate <=> (S)-Malate. Reaction R00342 (HW988_06600), as in step 2 of module M00168.
(5) (S)-Malate <=> Fumarate. (S)-Malate <=> Fumarate + H2O (R01082, EC 4.2.1.2). Catalysed by fumarate hydratase, class I: HW988_10795; fumarate hydratase, class II: fumC (HW988_06365).
(6) Fumarate <=> Succinate. Quinone + Succinate <=> Hydroquinone + Fumarate (R02164, EC 1.3.5.1). Catalysed by succinate dehydrogenase flavoprotein subunit: HW988_00105; succinate dehydrogenase iron-sulfur subunit: HW988_00110; succinate dehydrogenase cytochrome b subunit: HW988_00100.
(7) Succinate <=> Succinyl-CoA. ATP + Succinate + CoA <=> ADP + Orthophosphate + Succinyl-CoA (R00405, EC 6.2.1.5). Catalysed by succinyl-CoA synthetase alpha subunit: sucD (HW988_18600); succinyl-CoA synthetase beta subunit: sucC (HW988_18595).
(8) Succinyl-CoA <=> 2-Oxoglutarate. Reaction R01197. No gene is listed for this step.
(9) 2-Oxoglutarate <=> Isocitrate. Isocitrate + NADP+ <=> 2-Oxoglutarate + CO2 + NADPH + H+ (R00267, EC 1.1.1.42). Catalysed by isocitrate dehydrogenase: HW988_14695, HW988_18015.
(10) Isocitrate <=> cis-Aconitate. Isocitrate <=> cis-Aconitate + H2O (R01900, EC 4.2.1.3). Catalysed by aconitate hydratase: acnA (HW988_03315), HW988_05390.
(11) cis-Aconitate <=> Citrate. Citrate <=> cis-Aconitate + H2O (R01325, EC 4.2.1.3). Catalysed by aconitate hydratase: acnA, HW988_05390.
(12) Citrate <=> (3S)-Citryl-CoA. Reaction R01322. No gene is listed for this step.
(13) (3S)-Citryl-CoA <=> Oxaloacetate + Acetyl-CoA. Reaction R00354. No gene is listed for this step.

[Reductive pentose phosphate cycle (Calvin cycle) (module M00165, partly present)]
(1) CO2 + D-Ribulose 1,5-bisphosphate <=> 3-Phospho-D-glycerate. Reaction R00024. No gene is listed for this step.
(2) 3-Phospho-D-glycerate <=> 3-Phospho-D-glyceroyl phosphate. ATP + 3-Phospho-D-glycerate <=> ADP + 3-Phospho-D-glyceroyl phosphate (R01512, EC 2.7.2.3). Catalysed by phosphoglycerate kinase: HW988_14055.
(3) 3-Phospho-D-glyceroyl phosphate <=> D-Glyceraldehyde 3-phosphate. D-Glyceraldehyde 3-phosphate + Orthophosphate + NAD+ <=> 3-Phospho-D-glyceroyl phosphate + NADH + H+ (R01061, EC 1.2.1.12). Catalysed by glyceraldehyde 3-phosphate dehydrogenase (phosphorylating): gap (HW988_14060).
(4) D-Glyceraldehyde 3-phosphate <=> Glycerone phosphate (R01015, EC 5.3.1.1). Catalysed by triosephosphate isomerase (TIM): HW988_14050.
(5) D-Glyceraldehyde 3-phosphate + Glycerone phosphate <=> D-Fructose 1,6-bisphosphate. D-Fructose 1,6-bisphosphate <=> Glycerone phosphate + D-Glyceraldehyde 3-phosphate (R01068, EC 4.1.2.13). Catalysed by fructose-bisphosphate aldolase, class I: HW988_11615.
(6) D-Fructose 1,6-bisphosphate <=> D-Fructose 6-phosphate. Reaction R00762. No gene is listed for this step.
(7) D-Fructose 6-phosphate + D-Glyceraldehyde 3-phosphate <=> D-Erythrose 4-phosphate + D-Xylulose 5-phosphate. Reaction R01067 (HW988_17050, HW988_18030, HW988_18035), as in step 1 of module M00007.
(8) D-Erythrose 4-phosphate + Glycerone phosphate <=> Sedoheptulose 1,7-bisphosphate. Sedoheptulose 1,7-bisphosphate <=> Glycerone phosphate + D-Erythrose 4-phosphate (R01829, EC 4.1.2.13). Catalysed by fructose-bisphosphate aldolase, class I: HW988_11615.
(9) From the product of step 7: D-Erythrose 4-phosphate + D-Fructose 6-phosphate <=> Sedoheptulose 7-phosphate + D-Glyceraldehyde 3-phosphate. Reaction R08575 (fsa), as in step 2 of module M00007.
(10) From the product of step 8: Sedoheptulose 1,7-bisphosphate <=> Sedoheptulose 7-phosphate. Reaction R01845. No gene is listed for this step.
(11) Sedoheptulose 7-phosphate + D-Glyceraldehyde 3-phosphate <=> D-Ribose 5-phosphate + D-Xylulose 5-phosphate. Reaction R01641 (HW988_17050, HW988_18030, HW988_18035), as in step 3 of module M00007.
(12) D-Ribose 5-phosphate <=> D-Ribulose 5-phosphate. Reaction R01056 (HW988_09575), as in step 5 of module M00007.
(13) From the product of step 11: D-Xylulose 5-phosphate <=> D-Ribulose 5-phosphate. Reaction R01529 (HW988_05560), as in step 4 of module M00007.
(14) D-Ribulose 5-phosphate <=> D-Ribulose 1,5-bisphosphate. Reaction R01523. No gene is listed for this step.

[Pentose phosphate pathway (Pentose phosphate cycle) (module M00004, partly present)]
(1) beta-D-Glucose 6-phosphate <=> D-Glucono-1,5-lactone 6-phosphate. Reaction R02736 or R10907. No gene is listed for this step.
(2) D-Glucono-1,5-lactone 6-phosphate <=> 6-Phospho-D-gluconate. Reaction R02035. No gene is listed for this step.
(3) 6-Phospho-D-gluconate <=> D-Ribulose 5-phosphate. Reaction R01528 or R10221. No gene is listed for this step.
(4) D-Ribulose 5-phosphate <=> D-Xylulose 5-phosphate. Reaction R01529 (HW988_05560), as in step 4 of module M00007.
(5) From the product of step 3: D-Ribulose 5-phosphate <=> D-Ribose 5-phosphate. Reaction R01056 (HW988_09575), as in step 5 of module M00007.
(6) D-Ribose 5-phosphate + D-Xylulose 5-phosphate <=> Sedoheptulose 7-phosphate + D-Glyceraldehyde 3-phosphate. Reaction R01641 (HW988_17050, HW988_18030, HW988_18035), as in step 3 of module M00007.
(7) Sedoheptulose 7-phosphate + D-Glyceraldehyde 3-phosphate <=> D-Erythrose 4-phosphate + D-Fructose 6-phosphate. Reaction R08575 (fsa), as in step 2 of module M00007.
(8) D-Erythrose 4-phosphate + D-Xylulose 5-phosphate <=> D-Fructose 6-phosphate + D-Glyceraldehyde 3-phosphate. Reaction R01067 (HW988_17050, HW988_18030, HW988_18035), as in step 1 of module M00007.
(9) D-Fructose 6-phosphate <=> alpha-D-Glucose 6-phosphate. alpha-D-Glucose 6-phosphate <=> D-Fructose 6-phosphate (R13199, EC 5.3.1.9). Catalysed by glucose-6-phosphate isomerase: HW988_15690.
(10) alpha-D-Glucose 6-phosphate <=> beta-D-Glucose 6-phosphate (R02739, EC 5.3.1.9). Catalysed by glucose-6-phosphate isomerase: HW988_15690.

[Further reactions]
- Acetyl-CoA <=> Malonyl-CoA. ATP + Acetyl-CoA + HCO3- <=> ADP + Orthophosphate + Malonyl-CoA (R00742, EC 6.4.1.2). Catalysed by acetyl-CoA carboxylase, biotin carboxylase subunit: accC (HW988_18795).
- 3-Hydroxypropionyl-CoA <=> Propenoyl-CoA. 3-Hydroxypropionyl-CoA <=> Propenoyl-CoA + H2O (R03045, EC 4.2.1.17). Catalysed by 3-hydroxyacyl-CoA dehydrogenase / enoyl-CoA hydratase / 3-hydroxybutyryl-CoA epimerase: HW988_10475.
- Propanoyl-CoA <=> (S)-Methylmalonyl-CoA. ATP + Propanoyl-CoA + HCO3- <=> ADP + Orthophosphate + (S)-Methylmalonyl-CoA (R01859, EC 6.4.1.3). Catalysed by propionyl-CoA carboxylase beta subunit: HW988_18790.
- Crotonoyl-CoA <=> (S)-3-Hydroxybutanoyl-CoA. (S)-3-Hydroxybutanoyl-CoA <=> Crotonoyl-CoA + H2O (R03026, EC 4.2.1.17). Catalysed by 3-hydroxyacyl-CoA dehydrogenase / enoyl-CoA hydratase / 3-hydroxybutyryl-CoA epimerase: HW988_10475.
- (S)-3-Hydroxybutanoyl-CoA <=> Acetoacetyl-CoA. (S)-3-Hydroxybutanoyl-CoA + NAD+ <=> Acetoacetyl-CoA + NADH + H+ (R01975, EC 1.1.1.35). Catalysed by 3-hydroxyacyl-CoA dehydrogenase / enoyl-CoA hydratase / 3-hydroxybutyryl-CoA epimerase: HW988_10475.
- Acetoacetyl-CoA <=> Acetyl-CoA. 2 Acetyl-CoA <=> CoA + Acetoacetyl-CoA (R00238, EC 2.3.1.16, 2.3.1.9). Catalysed by acetyl-CoA C-acetyltransferase: HW988_09245, HW988_15525; acetyl-CoA acyltransferase: HW988_10480.
- (R)-3-Hydroxybutanoyl-CoA <=> Crotonoyl-CoA. (R)-3-Hydroxybutanoyl-CoA <=> Crotonoyl-CoA + H2O (R03027, EC 4.2.1.55). Catalysed by 3-hydroxybutyryl-CoA dehydratase: HW988_15555.
- Oxaloacetate + Acetyl-CoA <=> Citrate. Citrate + CoA <=> Acetyl-CoA + H2O + Oxaloacetate (R00351, EC 2.3.3.1). Catalysed by citrate synthase: HW988_02600, HW988_12400.
- Isocitrate <=> Oxalosuccinate. Isocitrate + NADP+ <=> Oxalosuccinate + NADPH + H+ (R01899, EC 1.1.1.42). Catalysed by isocitrate dehydrogenase: HW988_14695, HW988_18015.
- Oxalosuccinate <=> 2-Oxoglutarate. Oxalosuccinate <=> 2-Oxoglutarate + CO2 (R00268, EC 1.1.1.42). Catalysed by isocitrate dehydrogenase: HW988_14695, HW988_18015.
- 2-Oxoglutarate <=> L-Glutamate. L-Glutamate + NADP+ + H2O <=> 2-Oxoglutarate + Ammonia + NADPH + H+ (R00248, EC 1.4.1.3). Catalysed by glutamate dehydrogenase (NAD(P)+): HW988_15765.
- 5-Oxopentanoate <=> Glutarate. 5-Oxopentanoate + NAD+ + H2O <=> Glutarate + NADH + H+ (R02401, EC 1.2.1.20). Catalysed by succinate-semialdehyde dehydrogenase / glutarate-semialdehyde dehydrogenase: HW988_10020.
- Glutaryl-CoA <=> Crotonoyl-CoA. Glutaryl-CoA + Electron-transferring flavoprotein <=> Crotonoyl-CoA + Reduced electron-transferring flavoprotein + CO2 (R02488, EC 1.3.8.6). Catalysed by glutaryl-CoA dehydrogenase: HW988_03405.
- Glycine <=> L-Serine. 5,10-Methylenetetrahydrofolate + Glycine + H2O <=> Tetrahydrofolate + L-Serine (R00945, EC 2.1.2.1). Catalysed by glycine hydroxymethyltransferase: HW988_09580.
- 2-Phospho-D-glycerate <=> Phosphoenolpyruvate. 2-Phospho-D-glycerate <=> Phosphoenolpyruvate + H2O (R00658, EC 4.2.1.11). Catalysed by enolase 1/2/3: eno (HW988_15320).
- 5-Carboxy-2-pentenoyl-CoA <=> (3S)-3-Hydroxyadipyl-CoA. 5-Carboxy-2-pentenoyl-CoA + H2O <=> (3S)-3-Hydroxyadipyl-CoA (R06942, EC 4.2.1.17). Catalysed by 3-hydroxyacyl-CoA dehydrogenase / enoyl-CoA hydratase / 3-hydroxybutyryl-CoA epimerase: HW988_10475.
- (3S)-3-Hydroxyadipyl-CoA <=> 3-Oxoadipyl-CoA. (3S)-3-Hydroxyadipyl-CoA + NAD+ <=> 3-Oxoadipyl-CoA + NADH + H+ (R06941, EC 1.1.1.157, 1.1.1.35). Catalysed by 3-hydroxybutyryl-CoA dehydrogenase: HW988_10370; 3-hydroxyacyl-CoA dehydrogenase / enoyl-CoA hydratase / 3-hydroxybutyryl-CoA epimerase: HW988_10475.
- 3-Oxoadipyl-CoA <=> Succinyl-CoA. Succinyl-CoA + Acetyl-CoA <=> CoA + 3-Oxoadipyl-CoA (R00829, EC 2.3.1.16). Catalysed by acetyl-CoA acyltransferase: HW988_10480.
- Acetate <=> Acetyl-CoA. ATP + Acetate + CoA <=> AMP + Diphosphate + Acetyl-CoA (R00235, EC 6.2.1.1). Catalysed by acetyl-CoA synthetase: HW988_02360, acs (HW988_06280).
- 10-Formyltetrahydrofolate <=> 5,10-Methenyltetrahydrofolate. 5,10-Methenyltetrahydrofolate + H2O <=> 10-Formyltetrahydrofolate + H+ (R01655, EC 3.5.4.9). Catalysed by methylenetetrahydrofolate dehydrogenase (NADP+) / methenyltetrahydrofolate cyclohydrolase: folD (HW988_02865).
- 5,10-Methenyltetrahydrofolate <=> 5,10-Methylenetetrahydrofolate. 5,10-Methylenetetrahydrofolate + NADP+ <=> 5,10-Methenyltetrahydrofolate + NADPH (R01220, EC 1.5.1.5). Catalysed by methylenetetrahydrofolate dehydrogenase (NADP+) / methenyltetrahydrofolate cyclohydrolase: folD.
- (2R)-3-Sulfolactate <=> 3-Sulfopyruvate. (2R)-3-Sulfolactate + NAD+ <=> 3-Sulfopyruvate + NADH + H+ (R07136, EC 1.1.1.37). Catalysed by malate dehydrogenase: HW988_06600.
- L-Aspartate <=> 4-Phospho-L-aspartate. ATP + L-Aspartate <=> ADP + 4-Phospho-L-aspartate (R00480, EC 2.7.2.4). Catalysed by aspartate kinase: lysC (HW988_00725), HW988_02435.
- 4-Phospho-L-aspartate <=> L-Aspartate 4-semialdehyde. L-Aspartate 4-semialdehyde + Orthophosphate + NADP+ <=> 4-Phospho-L-aspartate + NADPH + H+ (R02291, EC 1.2.1.11). Catalysed by aspartate-semialdehyde dehydrogenase: HW988_02270.
- 3-Oxopropanoate <=> Acetyl-CoA. 3-Oxopropanoate + CoA + NAD+ <=> Acetyl-CoA + CO2 + NADH + H+ (R00705, EC 1.2.1.18, 1.2.1.27). Catalysed by malonate-semialdehyde dehydrogenase (acetylating) / methylmalonate-semialdehyde dehydrogenase: HW988_12865.
- 3-Oxopropanoate <=> Acetyl-CoA. 3-Oxopropanoate + CoA + NADP+ <=> Acetyl-CoA + CO2 + NADPH + H+ (R00706, EC 1.2.1.18). Catalysed by malonate-semialdehyde dehydrogenase (acetylating) / methylmalonate-semialdehyde dehydrogenase: HW988_12865.
- D-Fructose 6-phosphate <=> D-Fructose 1,6-bisphosphate. ATP + D-Fructose 6-phosphate <=> ADP + D-Fructose 1,6-bisphosphate (R00756, EC 2.7.1.11). Catalysed by 6-phosphofructokinase 1: pfkA (HW988_16675).
- Thiosulfate <=> Tetrathionate. 2 Thiosulfate + Decylubiquinone <=> Tetrathionate + Decylubiquinol (R07177, EC 1.8.5.2). Catalysed by thiosulfate dehydrogenase (quinone) large subunit: HW988_02695.
- 2-Methylcitrate <=> (Z)-But-2-ene-1,2,3-tricarboxylate. 2-Methylcitrate <=> (Z)-But-2-ene-1,2,3-tricarboxylate + H2O (R04424, EC 4.2.1.79). Catalysed by 2-methylcitrate dehydratase: HW988_12255.
- Acetaldehyde <=> Acetate. Acetaldehyde + NAD+ + H2O <=> Acetate + NADH + H+ (R00710, EC 1.2.1.3). Catalysed by aldehyde dehydrogenase (NAD+): HW988_11275.
- Fumarate + Acetoacetate <=> 4-Fumarylacetoacetate. Acetoacetate + Fumarate <=> 4-Fumarylacetoacetate + H2O (R01364, EC 3.7.1.2). Catalysed by fumarylacetoacetate (FAA) hydrolase: HW988_01400.
- Pyruvate <=> Phosphoenolpyruvate. ATP + Pyruvate <=> ADP + Phosphoenolpyruvate (R00200, EC 2.7.1.40). Catalysed by pyruvate kinase: pyk (HW988_09225).
- Pyruvate <=> Acetyl-CoA. Pyruvate + CoA + NAD+ <=> Acetyl-CoA + CO2 + NADH + H+ (R00209, EC 1.2.1.104). Catalysed by pyruvate dehydrogenase E1 component: HW988_01945; dihydrolipoyl dehydrogenase: lpdA (HW988_05710), lpdA (HW988_15515); pyruvate dehydrogenase E2 component (dihydrolipoyllysine-residue acetyltransferase): HW988_15505.
- Succinate semialdehyde <=> Succinate. Succinate semialdehyde + NAD+ + H2O <=> Succinate + NADH + H+ (R00713, EC 1.2.1.16). Catalysed by succinate-semialdehyde dehydrogenase / glutarate-semialdehyde dehydrogenase: HW988_10020.
- Succinate semialdehyde <=> Succinate. Succinate semialdehyde + NADP+ + H2O <=> Succinate + NADPH + H+ (R00714, EC 1.2.1.16, 1.2.1.79). Catalysed by succinate-semialdehyde dehydrogenase / glutarate-semialdehyde dehydrogenase: HW988_10020.
- (S)-3-Hydroxybutanoyl-CoA <=> Acetoacetyl-CoA. (S)-3-Hydroxybutanoyl-CoA + NADP+ <=> Acetoacetyl-CoA + NADPH + H+ (R01976, EC 1.1.1.157). Catalysed by 3-hydroxybutyryl-CoA dehydrogenase: HW988_10370.
- L-Glutamate <=> 2-Oxoglutarate. L-Glutamate + NAD+ + H2O <=> 2-Oxoglutarate + Ammonia + NADH + H+ (R00243, EC 1.4.1.3). Catalysed by glutamate dehydrogenase (NAD(P)+): HW988_15765.
- 2-Oxoglutarate <=> Succinyl-CoA. 2-Oxoglutarate + CoA + NAD+ <=> Succinyl-CoA + CO2 + NADH + H+ (R08549, EC 1.2.1.105). Catalysed by 2-oxoglutarate dehydrogenase E1 component: HW988_05760; dihydrolipoyl dehydrogenase: lpdA; 2-oxoglutarate dehydrogenase E2 component (dihydrolipoamide succinyltransferase): odhB (HW988_05755).
- L-Glutamyl-tRNA(Glu) <=> (S)-4-Amino-5-oxopentanoate. L-Glutamyl-tRNA(Glu) + NADPH + H+ <=> (S)-4-Amino-5-oxopentanoate + tRNA(Glu) + NADP+ (R04109, EC 1.2.1.70). Catalysed by glutamyl-tRNA reductase: HW988_16940.
- (S)-4-Amino-5-oxopentanoate <=> 5-Aminolevulinate. 5-Aminolevulinate <=> (S)-4-Amino-5-oxopentanoate (R02272, EC 5.4.3.8). Catalysed by glutamate-1-semialdehyde 2,1-aminomutase: HW988_16950.
- 5-Aminolevulinate <=> Porphobilinogen. 2 5-Aminolevulinate <=> Porphobilinogen + 2 H2O (R00036, EC 4.2.1.24). Catalysed by porphobilinogen synthase: hemB (HW988_16935).
- Porphobilinogen <=> Hydroxymethylbilane. 4 Porphobilinogen + H2O <=> Hydroxymethylbilane + 4 Ammonia (R00084, EC 2.5.1.61). Catalysed by hydroxymethylbilane synthase: hemC (HW988_16945).
- Isocitrate <=> 2-Oxoglutarate. Isocitrate + NAD+ <=> 2-Oxoglutarate + CO2 + NADH + H+ (R00709, EC 1.1.1.41). Catalysed by isocitrate dehydrogenase (NAD+): HW988_13070.
- 3-Phospho-D-glycerate <=> 3-Phosphonooxypyruvate. 3-Phospho-D-glycerate + NAD+ <=> 3-Phosphonooxypyruvate + NADH + H+ (R01513, EC 1.1.1.95). Catalysed by D-3-phosphoglycerate dehydrogenase / 2-oxoglutarate reductase: serA (HW988_04425), HW988_07175.
- D-Glyceraldehyde 3-phosphate <=> 3-Phospho-D-glycerate. D-Glyceraldehyde 3-phosphate + NADP+ + H2O <=> 3-Phospho-D-glycerate + NADPH + H+ (R01058, EC 1.2.1.9). Catalysed by glyceraldehyde-3-phosphate dehydrogenase (NADP+): HW988_11180.
- D-Ribose 5-phosphate <=> 5-Phospho-alpha-D-ribose 1-diphosphate. ATP + D-Ribose 5-phosphate <=> AMP + 5-Phospho-alpha-D-ribose 1-diphosphate (R01049, EC 2.7.6.1). Catalysed by ribose-phosphate pyrophosphokinase: HW988_05875.
- L-Lysine <=> N6-Hydroxy-L-lysine. L-Lysine + Oxygen + NADPH + H+ <=> N6-Hydroxy-L-lysine + NADP+ + H2O (R00448, EC 1.14.13.59). Catalysed by lysine N6-hydroxylase: HW988_12135.
- N6-Hydroxy-L-lysine <=> N6-Acetyl-N6-hydroxy-L-lysine. Acetyl-CoA + N6-Hydroxy-L-lysine <=> CoA + N6-Acetyl-N6-hydroxy-L-lysine (R03168, EC 2.3.1.102). Catalysed by acetyl CoA:N6-hydroxylysine acetyl transferase: HW988_12145.
- N6-Acetyl-N6-hydroxy-L-lysine <=> N2-Citryl-N6-acetyl-N6-hydroxy-L-lysine. Citrate + N6-Acetyl-N6-hydroxy-L-lysine + ATP <=> N2-Citryl-N6-acetyl-N6-hydroxy-L-lysine + AMP + Diphosphate (R10090, EC 6.3.2.38). Catalysed by N2-citryl-N6-acetyl-N6-hydroxylysine synthase: HW988_12150.
- N2-Citryl-N6-acetyl-N6-hydroxy-L-lysine <=> Aerobactin. N2-Citryl-N6-acetyl-N6-hydroxy-L-lysine + N6-Acetyl-N6-hydroxy-L-lysine + ATP <=> Aerobactin + AMP + Diphosphate (R10091, EC 6.3.2.39). Catalysed by aerobactin synthase: HW988_12140.
- L-Serine <=> O-Acetyl-L-serine. L-Serine + Acetyl-CoA <=> O-Acetyl-L-serine + CoA (R00586, EC 2.3.1.30). Catalysed by serine O-acetyltransferase: cysE (HW988_03540).
- Hydrogen sulfide + O-Acetyl-L-serine <=> Acetate + L-Cysteine. O-Acetyl-L-serine + Hydrogen sulfide <=> L-Cysteine + Acetate (R00897, EC 2.5.1.47). Catalysed by cysteine synthase: cysK (HW988_08735).
- L-Serine <=> 5,10-Methylenetetrahydromethanopterin. L-Serine + 5,6,7,8-Tetrahydromethanopterin <=> 5,10-Methylenetetrahydromethanopterin + Glycine + H2O (R09099, EC 2.1.2.1). Catalysed by glycine hydroxymethyltransferase: HW988_09580.
- 2-Phospho-D-glycerate <=> 3-Phospho-D-glycerate (R01518, EC 5.4.2.11). Catalysed by 2,3-bisphosphoglycerate-dependent phosphoglycerate mutase: gpmA (HW988_05765).
- alpha-D-Glucose 6-phosphate <=> beta-D-Fructose 6-phosphate (R02740, EC 5.3.1.9). Catalysed by glucose-6-phosphate isomerase: HW988_15690.
- Homogentisate <=> 4-Maleylacetoacetate. Homogentisate + Oxygen <=> 4-Maleylacetoacetate (R02519, EC 1.13.11.5). Catalysed by homogentisate 1,2-dioxygenase: HW988_01440.
- 4-Maleylacetoacetate <=> 4-Fumarylacetoacetate (R03181, EC 5.2.1.2). Catalysed by maleylacetoacetate isomerase: maiA (HW988_01385).
- S-(Hydroxymethyl)glutathione <=> S-Formylglutathione. S-(Hydroxymethyl)glutathione + NAD+ <=> S-Formylglutathione + NADH + H+ (R06983, EC 1.1.1.284). Catalysed by S-(hydroxymethyl)glutathione dehydrogenase / alcohol dehydrogenase: HW988_18205.
- S-Formylglutathione <=> Formate. S-Formylglutathione + H2O <=> Formate + Glutathione (R00527, EC 3.1.2.12). Catalysed by S-formylglutathione hydrolase: fghA (HW988_18210).
- L-Aspartate 4-semialdehyde <=> (2S,4S)-4-Hydroxy-2,3,4,5-tetrahydrodipicolinate. L-Aspartate 4-semialdehyde + Pyruvate <=> (2S,4S)-4-Hydroxy-2,3,4,5-tetrahydrodipicolinate + H2O (R10147, EC 4.3.3.7). Catalysed by 4-hydroxy-tetrahydrodipicolinate synthase: HW988_00210.
- 3-Hydroxypimeloyl-CoA <=> 3-Oxopimeloyl-CoA. 3-Hydroxypimeloyl-CoA + NAD+ <=> 3-Oxopimeloyl-CoA + NADH + H+ (R05305, EC 1.1.1.35). Catalysed by 3-hydroxyacyl-CoA dehydrogenase / enoyl-CoA hydratase / 3-hydroxybutyryl-CoA epimerase: HW988_10475.
- 3-Oxopimeloyl-CoA <=> Glutaryl-CoA. 3-Oxopimeloyl-CoA + CoA <=> Glutaryl-CoA + Acetyl-CoA (R05586, EC 2.3.1.16). Catalysed by acetyl-CoA acyltransferase: HW988_10480.
- Xanthine <=> Urate. Xanthine + NAD+ + H2O <=> Urate + NADH + H+ (R02103, EC 1.17.1.4). Catalysed by xanthine dehydrogenase small subunit: HW988_08425; xanthine dehydrogenase large subunit: HW988_08420.
- Ammonia <=> L-Glutamine. ATP + L-Glutamate + Ammonia <=> ADP + Orthophosphate + L-Glutamine (R00253, EC 6.3.1.2). Catalysed by glutamine synthetase: glnA (HW988_01295).
- Thiosulfate <=> Sulfite. Thiosulfate + Cyanide ion <=> Sulfite + Thiocyanate (R01931, EC 2.8.1.1). Catalysed by thiosulfate/3-mercaptopyruvate sulfurtransferase: HW988_11605.
- D-Glucose 1-phosphate <=> UDP-glucose. UTP + D-Glucose 1-phosphate <=> Diphosphate + UDP-glucose (R00289, EC 2.7.7.9). Catalysed by UTP--glucose-1-phosphate uridylyltransferase: galU (HW988_18440).
- (R)-Lactate <=> Pyruvate. (R)-Lactate + NAD+ <=> Pyruvate + NADH + H+ (R00704, EC 1.1.1.28). Catalysed by D-lactate dehydrogenase: HW988_17740.
- Ethanol <=> Acetaldehyde. Ethanol + NADP+ <=> Acetaldehyde + NADPH + H+ (R00746, EC 1.1.1.2). Catalysed by alcohol dehydrogenase (NADP+): HW988_01265, HW988_04965.
- Ethanol <=> Acetaldehyde. Ethanol + NAD+ <=> Acetaldehyde + NADH + H+ (R00754, EC 1.1.1.1). Catalysed by S-(hydroxymethyl)glutathione dehydrogenase / alcohol dehydrogenase: HW988_18205.
- D-Fructose 1-phosphate <=> Glycerone phosphate. D-Fructose 1-phosphate <=> Glycerone phosphate + D-Glyceraldehyde (R02568, EC 4.1.2.13). Catalysed by fructose-bisphosphate aldolase, class I: HW988_11615.
- D-Glucose 1-phosphate <=> alpha-D-Glucose 6-phosphate (R00959, EC 5.4.2.2). Catalysed by phosphomannomutase / phosphoglucomutase: HW988_00060.
- Cholesterol <=> Cholest-4-en-3-one. Cholesterol + Oxygen <=> Cholest-4-en-3-one + Hydrogen peroxide (R01459, EC 1.1.3.6). Catalysed by cholesterol oxidase: HW988_06550.
- Pyridoxamine <=> Pyridoxal. Pyridoxamine + H2O + Oxygen <=> Pyridoxal + Ammonia + Hydrogen peroxide (R01710, EC 1.4.3.5). Catalysed by pyridoxamine 5'-phosphate oxidase: pdxH (HW988_12685).
- Pyridoxine <=> Pyridoxal. Pyridoxine + Oxygen <=> Pyridoxal + Hydrogen peroxide (R01711, EC 1.4.3.5). Catalysed by pyridoxamine 5'-phosphate oxidase: pdxH.
- L-Threonine <=> Glycine. L-Threonine <=> Glycine + Acetaldehyde (R00751, EC 4.1.2.48). Catalysed by threonine aldolase: HW988_10610.
- LL-2,6-Diaminoheptanedioate <=> meso-2,6-Diaminoheptanedioate (R02735, EC 5.1.1.7). Catalysed by diaminopimelate epimerase: HW988_00205.
- meso-2,6-Diaminoheptanedioate <=> L-Lysine. meso-2,6-Diaminoheptanedioate <=> L-Lysine + CO2 (R00451, EC 4.1.1.20). Catalysed by diaminopimelate decarboxylase: lysA (HW988_09035).
- D-Allose 6-phosphate <=> D-Allulose 6-phosphate (R09030, EC 5.3.1.6). Catalysed by ribose 5-phosphate isomerase B: HW988_09575.
- 3-Hydroxy-3-(4-methylpent-3-en-1-yl)glutaryl-CoA <=> 7-Methyl-3-oxo-6-octenoyl-CoA. 3-Hydroxy-3-(4-methylpent-3-en-1-yl)glutaryl-CoA <=> 7-Methyl-3-oxo-6-octenoyl-CoA + Acetate (R08090, EC 4.1.3.4). Catalysed by hydroxymethylglutaryl-CoA lyase: HW988_17415.
- 7-Methyl-3-oxo-6-octenoyl-CoA <=> 5-Methylhex-4-enoyl-CoA + Acetyl-CoA. 7-Methyl-3-oxo-6-octenoyl-CoA + CoA <=> 5-Methylhex-4-enoyl-CoA + Acetyl-CoA (R08091, EC 2.3.1.16). Catalysed by acetyl-CoA acyltransferase: HW988_10480.
- (2E)-5-Methylhexa-2,4-dienoyl-CoA <=> 3-Hydroxy-5-methylhex-4-enoyl-CoA. (2E)-5-Methylhexa-2,4-dienoyl-CoA + H2O <=> 3-Hydroxy-5-methylhex-4-enoyl-CoA (R08093, EC 4.2.1.17). Catalysed by 3-hydroxyacyl-CoA dehydrogenase / enoyl-CoA hydratase / 3-hydroxybutyryl-CoA epimerase: HW988_10475.
- 3-Hydroxy-5-methylhex-4-enoyl-CoA <=> 5-Methyl-3-oxo-4-hexenoyl-CoA. 3-Hydroxy-5-methylhex-4-enoyl-CoA + NAD+ <=> 5-Methyl-3-oxo-4-hexenoyl-CoA + NADH + H+ (R08094, EC 1.1.1.35). Catalysed by 3-hydroxyacyl-CoA dehydrogenase / enoyl-CoA hydratase / 3-hydroxybutyryl-CoA epimerase: HW988_10475.
- 5-Methyl-3-oxo-4-hexenoyl-CoA <=> 3-Methylcrotonyl-CoA. 5-Methyl-3-oxo-4-hexenoyl-CoA + CoA <=> 3-Methylcrotonyl-CoA + Acetyl-CoA (R08095, EC 2.3.1.16). Catalysed by acetyl-CoA acyltransferase: HW988_10480.
- 2,3,4,5-Tetrahydrodipicolinate <=> (2S,4S)-4-Hydroxy-2,3,4,5-tetrahydrodipicolinate. 2,3,4,5-Tetrahydrodipicolinate + NAD+ + H2O <=> (2S,4S)-4-Hydroxy-2,3,4,5-tetrahydrodipicolinate + NADH + H+ (R04198, EC 1.17.1.8). Catalysed by 4-hydroxy-tetrahydrodipicolinate reductase: HW988_00215, HW988_10445.
- 2,3,4,5-Tetrahydrodipicolinate <=> (2S,4S)-4-Hydroxy-2,3,4,5-tetrahydrodipicolinate. 2,3,4,5-Tetrahydrodipicolinate + NADP+ + H2O <=> (2S,4S)-4-Hydroxy-2,3,4,5-tetrahydrodipicolinate + NADPH + H+ (R04199, EC 1.17.1.8). Catalysed by 4-hydroxy-tetrahydrodipicolinate reductase: HW988_00215, HW988_10445.
- Protoanemonin <=> cis-Acetylacrylate. Protoanemonin + H2O <=> cis-Acetylacrylate (R05510, EC 3.1.1.45). Catalysed by carboxymethylenebutenolidase: HW988_07445.
- 2,3,4,5-Tetrahydrodipicolinate <=> N-Succinyl-2-L-amino-6-oxoheptanedioate. Succinyl-CoA + 2,3,4,5-Tetrahydrodipicolinate + H2O <=> CoA + N-Succinyl-2-L-amino-6-oxoheptanedioate (R04365, EC 2.3.1.117). Catalysed by 2,3,4,5-tetrahydropyridine-2,6-dicarboxylate N-succinyltransferase: HW988_09025.
- cis-4-Carboxymethylenebut-2-en-4-olide <=> 2-Maleylacetate. cis-4-Carboxymethylenebut-2-en-4-olide + H2O <=> 2-Maleylacetate (R03893, EC 3.1.1.45). Catalysed by carboxymethylenebutenolidase: HW988_07445.
- Chloroacetaldehyde <=> Chloroacetic acid. Chloroacetaldehyde + NAD+ + H2O <=> Chloroacetic acid + NADH + H+ (R05286, EC 1.2.1.3). Catalysed by aldehyde dehydrogenase (NAD+): HW988_11275.
- trans-3-Chloro-2-propene-1-ol <=> trans-3-Chloroallyl aldehyde. trans-3-Chloro-2-propene-1-ol + NAD+ <=> trans-3-Chloroallyl aldehyde + NADH + H+ (R05233, EC 1.1.1.1). Catalysed by S-(hydroxymethyl)glutathione dehydrogenase / alcohol dehydrogenase: HW988_18205.
- trans-3-Chloroallyl aldehyde <=> trans-3-Chloroacrylic acid. trans-3-Chloroallyl aldehyde + H2O <=> trans-3-Chloroacrylic acid + 2 H+ (R05237, EC 1.2.1.3). Catalysed by aldehyde dehydrogenase (NAD+): HW988_11275.
- cis-3-Chloro-2-propene-1-ol <=> cis-3-Chloroallyl aldehyde. cis-3-Chloro-2-propene-1-ol + NAD+ <=> cis-3-Chloroallyl aldehyde + NADH + H+ (R05234, EC 1.1.1.1). Catalysed by S-(hydroxymethyl)glutathione dehydrogenase / alcohol dehydrogenase: HW988_18205.
- cis-3-Chloroallyl aldehyde <=> cis-3-Chloroacrylic acid. cis-3-Chloroallyl aldehyde + H2O <=> cis-3-Chloroacrylic acid + 2 H+ (R05238, EC 1.2.1.3). Catalysed by aldehyde dehydrogenase (NAD+): HW988_11275.
- Benzoylacetyl-CoA <=> Benzoyl-CoA. Benzoylacetyl-CoA + CoA <=> Benzoyl-CoA + Acetyl-CoA (R05506, EC 2.3.1.16). Catalysed by acetyl-CoA acyltransferase: HW988_10480.
- cis-2-Chloro-4-carboxymethylenebut-2-en-1,4-olide <=> 2-Chloromaleylacetate. cis-2-Chloro-4-carboxymethylenebut-2-en-1,4-olide + H2O <=> 2-Chloromaleylacetate (R05511, EC 3.1.1.45). Catalysed by carboxymethylenebutenolidase: HW988_07445.
- trans-4-Carboxymethylenebut-2-en-4-olide <=> 2-Maleylacetate. trans-4-Carboxymethylenebut-2-en-4-olide + H2O <=> 2-Maleylacetate (R06838, EC 3.1.1.45). Catalysed by carboxymethylenebutenolidase: HW988_07445.
- 2,5-Dichloro-carboxymethylenebut-2-en-4-olide <=> 2,5-Dichloro-4-oxohex-2-enedioate. 2,5-Dichloro-carboxymethylenebut-2-en-4-olide + H2O <=> 2,5-Dichloro-4-oxohex-2-enedioate (R06835, EC 3.1.1.45). Catalysed by carboxymethylenebutenolidase: HW988_07445.
- 1-Hydroxymethylnaphthalene <=> 1-Naphthaldehyde. 1-Hydroxymethylnaphthalene + NAD+ <=> 1-Naphthaldehyde + NADH + H+ (R06917, EC 1.1.1.1). Catalysed by S-(hydroxymethyl)glutathione dehydrogenase / alcohol dehydrogenase: HW988_18205.
- (2-Naphthyl)methanol <=> 2-Naphthaldehyde. (2-Naphthyl)methanol + NAD+ <=> 2-Naphthaldehyde + NADH + H+ (R06927, EC 1.1.1.1). Catalysed by S-(hydroxymethyl)glutathione dehydrogenase / alcohol dehydrogenase: HW988_18205.
- Trinitrotoluene <=> 4-Hydroxylamino-2,6-dinitrotoluene. Trinitrotoluene + 2 NADPH + 2 H+ <=> 4-Hydroxylamino-2,6-dinitrotoluene + 2 NADP+ + H2O (R08014, EC 1.-.-.-). Catalysed by N-ethylmaleimide reductase: HW988_04375.
- Trinitrotoluene <=> 4-Hydroxylamino-2,6-dinitrotoluene. Trinitrotoluene + 2 NADH + 2 H+ <=> 4-Hydroxylamino-2,6-dinitrotoluene + 2 NAD+ + H2O (R08017, EC 1.-.-.-). Catalysed by N-ethylmaleimide reductase: HW988_04375.
- Trinitrotoluene <=> 2-Hydroxylamino-4,6-dinitrotoluene. Trinitrotoluene + 2 NADH + 2 H+ <=> 2-Hydroxylamino-4,6-dinitrotoluene + 2 NAD+ + H2O (R08042, EC 1.-.-.-). Catalysed by N-ethylmaleimide reductase: HW988_04375.
- 5-Fluoromuconolactone <=> 2-Maleylacetate. 5-Fluoromuconolactone + H2O <=> 2-Maleylacetate + Hydrofluoric acid (R08120, EC 3.1.1.45). Catalysed by carboxymethylenebutenolidase: HW988_07445.
- 4-Fluoromuconolactone <=> 2-Maleylacetate. 4-Fluoromuconolactone + H2O <=> 2-Maleylacetate + Hydrofluoric acid (R08121, EC 3.1.1.45). Catalysed by carboxymethylenebutenolidase: HW988_07445.
- 2,3,5-Trichlorodienelactone <=> 2,3,5-Trichloromaleylacetate. 2,3,5-Trichlorodienelactone + H2O <=> 2,3,5-Trichloromaleylacetate (R09136, EC 3.1.1.45). Catalysed by carboxymethylenebutenolidase: HW988_07445.
- 3-Chloro-2-methyldienelactone <=> 3-Chloro-2-methylmaleylacetate. 3-Chloro-2-methyldienelactone + H2O <=> 3-Chloro-2-methylmaleylacetate (R09220, EC 3.1.1.45). Catalysed by carboxymethylenebutenolidase: HW988_07445.
- 2-Chloro-5-methyl-cis-dienelactone <=> 2-Chloro-5-methylmaleylacetate. 2-Chloro-5-methyl-cis-dienelactone + H2O <=> 2-Chloro-5-methylmaleylacetate (R09222, EC 3.1.1.45). Catalysed by carboxymethylenebutenolidase: HW988_07445.
- 3,24-Dioxocholest-4-en-26-oyl-CoA <=> 3-Oxochol-4-en-24-oyl-CoA. 3,24-Dioxocholest-4-en-26-oyl-CoA + CoA <=> 3-Oxochol-4-en-24-oyl-CoA + Propanoyl-CoA (R13467, EC 2.3.1.16). Catalysed by acetyl-CoA acyltransferase: HW988_10480.
- 3,22-Dioxochol-4-en-24-oyl-CoA <=> 3-Oxopregnene-20-carboxyl-CoA. 3,22-Dioxochol-4-en-24-oyl-CoA + CoA <=> 3-Oxopregnene-20-carboxyl-CoA + Acetyl-CoA (R13471, EC 2.3.1.16). Catalysed by acetyl-CoA acyltransferase: HW988_10480.
- 3-[(3aS,4S,5R,7aS)-5-Hydroxy-7a-methyl-1-oxooctahydro-1H-inden-4-yl]-3-oxopropanoyl-CoA <=> (3aS,4S,5R,7aS)-5-Hydroxy-7a-methyl-1-oxooctahydro-1H-indene-4-carboxyl-CoA + Acetyl-CoA. 3-[(3aS,4S,5R,7aS)-5-Hydroxy-7a-methyl-1-oxooctahydro-1H-inden-4-yl]-3-oxopropanoyl-CoA + CoA <=> (3aS,4S,5R,7aS)-5-Hydroxy-7a-methyl-1-oxooctahydro-1H-indene-4-carboxyl-CoA + Acetyl-CoA (R13479, EC 2.3.1.16). Catalysed by acetyl-CoA acyltransferase: HW988_10480.
- 9-Carboxy-6-methyl-3,7-dioxononanoyl-CoA <=> 7-Carboxy-4-methyl-5-oxoheptanoyl-CoA. 9-Carboxy-6-methyl-3,7-dioxononanoyl-CoA + CoA <=> 7-Carboxy-4-methyl-5-oxoheptanoyl-CoA + Acetyl-CoA (R13483, EC 2.3.1.16). Catalysed by acetyl-CoA acyltransferase: HW988_10480.

[Other genes on the map]
- prpB (HW988_12260): methylisocitrate lyase [K03417; EC 4.1.3.30]

[Modules complete in this genome]
- Pentose phosphate pathway, non-oxidative phase, fructose-6P => ribose-5P (M00007)
- CAM (Crassulacean acid metabolism), dark (M00168)
- CAM (Crassulacean acid metabolism), light (M00169)
- Methylcitrate cycle (M00982)
